Path2Models BMID000000140671: Selenocompound metabolism
Organism: Clostridium botulinum (strain Okra / Type B1)
9 reactions and 15 genes.
The model assigns no subsystems; reactions are grouped by the KEGG pathway of their KEGG reaction, so a group may be only a fragment of its pathway. Arrows are two-way because the pipeline did not curate directions.

1. Hydrogen selenide:NADP+ oxidoreductase, EC 1.8.1.2, 1.8.1.9
   2 H(+) + 3 H2O + 3 NADP(+) + hydrogen selenide <-> 5 H(+) + selenous acid + 3 NADPH  (intracellular)
   Genes: CLD_1072 or CLD_3308 or CLD_3313

2. selenite:reduced acceptor oxidoreductase, EC 1.97.1.9
   selenic acid + AH2 <-> selenous acid + H2O + an oxidized electron acceptor  (intracellular)
   Genes: CLD_1658

3. ATP:selenide, water phosphotransferase, EC 2.7.9.3
   H2O + ATP + hydrogen selenide <-> H(+) + selenophosphate + AMP + phosphate  (intracellular)
   Genes: CLD_1567 or MetaCyc_GCNI_3040_MONOMER

4. selenophosphate:L-seryl-tRNASec selenium transferase, EC 2.9.1.1
   H(+) + phosphate + L-selenocysteinyl-tRNA(Sec) <-> selenophosphate + L-seryl-tRNA(Sec)  (intracellular)
   Genes: CLD_1568 or MetaCyc_GCNI_3039_MONOMER

5. Selenomethionine methanethiol-lyase (deaminating), EC 4.4.1.1, 4.4.1.11
   NH4(+) + 2-oxobutanoate + methylselenol <-> L-selenomethionine + H2O  (intracellular)
   Genes: CLD_0789

6. Selenomethionine:tRNAMet ligase (AMP-forming), EC 6.1.1.10
   diphosphate(3-) + AMP + Sem-tRNA(Met) <-> L-selenomethionine + ATP + tRNA(Met)  (intracellular)
   Genes: CLD_0711

7. 5-methyltetrahydropteroyltri-L-glutamate:L-selenohomocysteine Se-methyltransferase, EC 2.1.1.13, 2.1.1.14
   5 H(+) + L-selenomethionine + tetrahydropteroyltri-L-glutamate(4-) <-> 5 H(+) + selenohomocysteine + 5-methyltetrahydropteroyltri-L-glutamate(4-)  (intracellular)
   Genes: CLD_2933

8. Selenocystathionine L-homocysteine-lyase (deaminating), EC 4.4.1.8
   2 H(+) + NH4(+) + pyruvate + selenohomocysteine <-> 2 H(+) + L-selenocystathionine + H2O  (intracellular)
   Genes: CLD_0026 or CLD_2661 or CLD_3138 or MetaCyc_GCNI_791_MONOMER

9. methaneselenol:NADP+ oxidoreductase, EC 1.8.1.9
   2 H2O + 2 NADP(+) + methylselenol <-> 2 H(+) + Methylselenic acid + 2 NADPH  (intracellular)
   Genes: CLD_1072 or CLD_3308 or CLD_3313